AGORA2 Ruminiclostridium thermocellum DSM 2360: Propanoate metabolism
Organism: Ruminiclostridium thermocellum DSM 2360
4 reactions and 8 genes.

reaction | equation | compartment | EC | gene rule | PMID
Acetoacetyl Coenzyme A:Acetate Coa-Transferase | Acetoacetate + ATP + CoA => Acetoacetyl-CoA + AMP + Diphosphate | cytosol | 6.2.1.16 | unknown gene and (LQRI_RS10680 or LQRI_RS13115 or LQRI_RS10125 or LQRI_RS03515 or LQRI_RS05240) | -
2-Oxobutanoate formate lyase | 2-Oxobutanoate + CoA => Formate + Propanoyl-CoA | cytosol | 2.3.1.54 | LQRI_RS08720 | -
Phosphate acetyltransferase | phosphate + Propanoyl-CoA => CoA + Propanoyl phosphate | cytosol | 2.3.1.8 | LQRI_RS06045 | -
Propionate kinase | ADP + Propanoyl phosphate <=> ATP + Propionate | cytosol | 2.7.2.1 | LQRI_RS06050 | -

Genes: LQRI_RS10680, LQRI_RS13115, LQRI_RS10125, LQRI_RS03515, LQRI_RS05240, LQRI_RS08720, LQRI_RS06050, LQRI_RS06045